Reactions with no subsystem in Saccharomyces cerevisiae S288C (part 63 of 132)
Subsystem of modelSCE_HSA (edkerk/pcSecYeastSpecies), a genome-scale metabolic model of Saccharomyces cerevisiae S288C. It holds 21267 reactions and 874 genes.

12090. r_YHR196W_subunit_degradation
   747 H2O + 747 ATP + YHR196W_subunit → 747 H+ + 747 phosphate + 55 L-glutamate + 8 L-methionine + 22 L-alanine + 24 L-glutamine + 747 ADP + 47 L-aspartate + 20 L-glycine + 11 L-arginine + 39 L-asparagine + 55 L-serine + 6 L-cysteine + 10 L-histidine + 50 L-isoleucine + 16 L-proline + 28 L-threonine + 8 L-tryptophan + 13 L-tyrosine + 55 L-leucine + 55 L-lysine + 17 L-phenylalanine + 37 L-valine  (cytoplasm)

12091. r_YHR197W_subunit_degradation
   991 H2O + 991 ATP + YHR197W_subunit → 991 H+ + 991 phosphate + 73 L-glutamate + 12 L-methionine + 28 L-alanine + 26 L-glutamine + 991 ADP + 32 L-aspartate + 28 L-glycine + 24 L-arginine + 43 L-asparagine + 66 L-serine + 9 L-cysteine + 18 L-histidine + 66 L-isoleucine + 34 L-proline + 42 L-threonine + 6 L-tryptophan + 15 L-tyrosine + 99 L-leucine + 59 L-lysine + 37 L-phenylalanine + 47 L-valine  (cytoplasm)

12092. r_YIL091C_subunit_degradation
   937 H2O + 937 ATP + YIL091C_subunit → 937 H+ + 937 phosphate + 57 L-glutamate + 10 L-methionine + 23 L-alanine + 31 L-glutamine + 937 ADP + 65 L-aspartate + 36 L-glycine + 47 L-arginine + 37 L-asparagine + 58 L-serine + 3 L-cysteine + 18 L-histidine + 57 L-isoleucine + 25 L-proline + 27 L-threonine + 2 L-tryptophan + 35 L-tyrosine + 51 L-leucine + 63 L-lysine + 36 L-phenylalanine + 41 L-valine  (cytoplasm)

12093. r_YIL148W_subunit_degradation
   166 H2O + 166 ATP + YIL148W_subunit → 166 H+ + 166 phosphate + 6 L-glutamate + 2 L-methionine + 5 L-alanine + 7 L-glutamine + 166 ADP + 7 L-aspartate + 7 L-glycine + 10 L-arginine + 5 L-asparagine + 8 L-serine + 5 L-cysteine + 2 L-histidine + 9 L-isoleucine + 6 L-proline + 9 L-threonine + 3 L-tyrosine + 14 L-leucine + 17 L-lysine + 2 L-phenylalanine + 5 L-valine  (cytoplasm)

12094. r_YIR026C_subunit_degradation
   473 H2O + 473 ATP + YIR026C_subunit → 473 H+ + 473 phosphate + 24 L-glutamate + 10 L-methionine + 19 L-alanine + 17 L-glutamine + 473 ADP + 20 L-aspartate + 22 L-glycine + 16 L-arginine + 16 L-asparagine + 33 L-serine + 9 L-cysteine + 10 L-histidine + 23 L-isoleucine + 19 L-proline + 12 L-threonine + 4 L-tryptophan + 10 L-tyrosine + 28 L-leucine + 31 L-lysine + 20 L-phenylalanine + 22 L-valine  (cytoplasm)

12095. r_YJL010C_subunit_degradation
   865 H2O + 865 ATP + YJL010C_subunit → 865 H+ + 865 phosphate + 62 L-glutamate + 18 L-methionine + 32 L-alanine + 28 L-glutamine + 865 ADP + 37 L-aspartate + 21 L-glycine + 38 L-arginine + 30 L-asparagine + 51 L-serine + 5 L-cysteine + 15 L-histidine + 40 L-isoleucine + 19 L-proline + 35 L-threonine + 7 L-tryptophan + 22 L-tyrosine + 72 L-leucine + 64 L-lysine + 33 L-phenylalanine + 38 L-valine  (cytoplasm)

12096. r_YJL033W_subunit_degradation
   1001 H2O + 1001 ATP + YJL033W_subunit → 1001 H+ + 1001 phosphate + 66 L-glutamate + 19 L-methionine + 53 L-alanine + 40 L-glutamine + 1001 ADP + 56 L-aspartate + 39 L-glycine + 37 L-arginine + 20 L-asparagine + 52 L-serine + 5 L-cysteine + 16 L-histidine + 46 L-isoleucine + 28 L-proline + 44 L-threonine + 2 L-tryptophan + 18 L-tyrosine + 76 L-leucine + 84 L-lysine + 30 L-phenylalanine + 40 L-valine  (cytoplasm)

12097. r_YJL050W_subunit_degradation
   1394 H2O + 1394 ATP + YJL050W_subunit → 1394 H+ + 1394 phosphate + 99 L-glutamate + 33 L-methionine + 61 L-alanine + 34 L-glutamine + 1394 ADP + 66 L-aspartate + 59 L-glycine + 58 L-arginine + 49 L-asparagine + 66 L-serine + 12 L-cysteine + 24 L-histidine + 73 L-isoleucine + 46 L-proline + 47 L-threonine + 8 L-tryptophan + 30 L-tyrosine + 94 L-leucine + 91 L-lysine + 42 L-phenylalanine + 82 L-valine  (cytoplasm)

12098. r_YJL069C_subunit_degradation
   772 H2O + 772 ATP + YJL069C_subunit → 772 H+ + 772 phosphate + 39 L-glutamate + 10 L-methionine + 27 L-alanine + 27 L-glutamine + 772 ADP + 49 L-aspartate + 38 L-glycine + 20 L-arginine + 43 L-asparagine + 56 L-serine + 6 L-cysteine + 17 L-histidine + 33 L-isoleucine + 21 L-proline + 42 L-threonine + 10 L-tryptophan + 15 L-tyrosine + 53 L-leucine + 34 L-lysine + 21 L-phenylalanine + 34 L-valine  (cytoplasm)

12099. r_YJL109C_subunit_degradation
   2299 H2O + 2299 ATP + YJL109C_subunit → 2299 H+ + 2299 phosphate + 126 L-glutamate + 25 L-methionine + 95 L-alanine + 48 L-glutamine + 2299 ADP + 83 L-aspartate + 41 L-glycine + 69 L-arginine + 103 L-asparagine + 187 L-serine + 16 L-cysteine + 23 L-histidine + 141 L-isoleucine + 45 L-proline + 116 L-threonine + 10 L-tryptophan + 44 L-tyrosine + 257 L-leucine + 127 L-lysine + 95 L-phenylalanine + 119 L-valine  (cytoplasm)

12100. r_YJR002W_subunit_degradation
   770 H2O + 770 ATP + YJR002W_subunit → 770 H+ + 770 phosphate + 80 L-glutamate + 10 L-methionine + 38 L-alanine + 20 L-glutamine + 770 ADP + 60 L-aspartate + 20 L-glycine + 27 L-arginine + 27 L-asparagine + 64 L-serine + L-cysteine + 6 L-histidine + 30 L-isoleucine + 21 L-proline + 24 L-threonine + 3 L-tryptophan + 11 L-tyrosine + 47 L-leucine + 57 L-lysine + 15 L-phenylalanine + 33 L-valine  (cytoplasm)

12101. r_YJR041C_subunit_degradation
   1526 H2O + 1526 ATP + YJR041C_subunit → 1526 H+ + 1526 phosphate + 81 L-glutamate + 20 L-methionine + 62 L-alanine + 41 L-glutamine + 1526 ADP + 62 L-aspartate + 26 L-glycine + 34 L-arginine + 72 L-asparagine + 109 L-serine + 22 L-cysteine + 31 L-histidine + 105 L-isoleucine + 31 L-proline + 61 L-threonine + 9 L-tryptophan + 41 L-tyrosine + 154 L-leucine + 90 L-lysine + 76 L-phenylalanine + 48 L-valine  (cytoplasm)

12102. r_YKL009W_subunit_degradation
   306 H2O + 306 ATP + YKL009W_subunit → 306 H+ + 306 phosphate + 22 L-glutamate + 6 L-methionine + 11 L-alanine + 7 L-glutamine + 306 ADP + 13 L-aspartate + 12 L-glycine + 15 L-arginine + 8 L-asparagine + 17 L-serine + 2 L-cysteine + 2 L-histidine + 14 L-isoleucine + 10 L-proline + 17 L-threonine + 2 L-tryptophan + 11 L-tyrosine + 20 L-leucine + 23 L-lysine + 7 L-phenylalanine + 18 L-valine  (cytoplasm)

12103. r_YKL010C_subunit_degradation
   1927 H2O + 1927 ATP + YKL010C_subunit → 1927 H+ + 1927 phosphate + 128 L-glutamate + 34 L-methionine + 66 L-alanine + 38 L-glutamine + 1927 ADP + 112 L-aspartate + 78 L-glycine + 71 L-arginine + 73 L-asparagine + 139 L-serine + 23 L-cysteine + 34 L-histidine + 110 L-isoleucine + 44 L-proline + 78 L-threonine + 7 L-tryptophan + 43 L-tyrosine + 167 L-leucine + 79 L-lysine + 77 L-phenylalanine + 83 L-valine  (cytoplasm)

12104. r_YKL014C_subunit_degradation
   2293 H2O + 2293 ATP + YKL014C_subunit → 2293 H+ + 2293 phosphate + 117 L-glutamate + 38 L-methionine + 68 L-alanine + 57 L-glutamine + 2293 ADP + 88 L-aspartate + 52 L-glycine + 64 L-arginine + 126 L-asparagine + 173 L-serine + 15 L-cysteine + 25 L-histidine + 152 L-isoleucine + 51 L-proline + 105 L-threonine + 25 L-tryptophan + 68 L-tyrosine + 211 L-leucine + 139 L-lysine + 94 L-phenylalanine + 97 L-valine  (cytoplasm)

12105. r_YKL021C_subunit_degradation
   608 H2O + 608 ATP + YKL021C_subunit → 608 H+ + 608 phosphate + 35 L-glutamate + 10 L-methionine + 22 L-alanine + 12 L-glutamine + 608 ADP + 31 L-aspartate + 24 L-glycine + 22 L-arginine + 23 L-asparagine + 37 L-serine + 8 L-cysteine + 17 L-histidine + 31 L-isoleucine + 9 L-proline + 27 L-threonine + 6 L-tryptophan + 13 L-tyrosine + 42 L-leucine + 50 L-lysine + 21 L-phenylalanine + 29 L-valine  (cytoplasm)

12106. r_YKL078W_subunit_degradation
   955 H2O + 955 ATP + YKL078W_subunit → 955 H+ + 955 phosphate + 51 L-glutamate + 18 L-methionine + 41 L-alanine + 29 L-glutamine + 955 ADP + 35 L-aspartate + 42 L-glycine + 47 L-arginine + 29 L-asparagine + 64 L-serine + 13 L-cysteine + 10 L-histidine + 50 L-isoleucine + 29 L-proline + 39 L-threonine + 5 L-tryptophan + 24 L-tyrosine + 72 L-leucine + 55 L-lysine + 25 L-phenylalanine + 58 L-valine  (cytoplasm)

12107. r_YKL082C_subunit_degradation
   564 H2O + 564 ATP + YKL082C_subunit → 564 H+ + 564 phosphate + 55 L-glutamate + 12 L-methionine + 28 L-alanine + 21 L-glutamine + 564 ADP + 36 L-aspartate + 18 L-glycine + 32 L-arginine + 16 L-asparagine + 29 L-serine + 2 L-histidine + 21 L-isoleucine + 12 L-proline + 11 L-threonine + 3 L-tryptophan + 4 L-tyrosine + 30 L-leucine + 84 L-lysine + 7 L-phenylalanine + 14 L-valine  (cytoplasm)

12108. r_YKL099C_subunit_degradation
   325 H2O + 325 ATP + YKL099C_subunit → 325 H+ + 325 phosphate + 18 L-glutamate + 9 L-methionine + 9 L-alanine + 20 L-glutamine + 325 ADP + 15 L-aspartate + 7 L-glycine + 21 L-arginine + 10 L-asparagine + 23 L-serine + 9 L-histidine + 7 L-isoleucine + 3 L-proline + 11 L-threonine + L-tryptophan + 5 L-tyrosine + 22 L-leucine + 41 L-lysine + 9 L-phenylalanine + 11 L-valine  (cytoplasm)

12109. r_YKL172W_subunit_degradation
   555 H2O + 555 ATP + YKL172W_subunit → 555 H+ + 555 phosphate + 70 L-glutamate + 9 L-methionine + 28 L-alanine + 20 L-glutamine + 555 ADP + 34 L-aspartate + 16 L-glycine + 27 L-arginine + 14 L-asparagine + 30 L-serine + 11 L-histidine + 8 L-isoleucine + 8 L-proline + 14 L-threonine + L-tryptophan + 5 L-tyrosine + 30 L-leucine + 70 L-lysine + 12 L-phenylalanine + 21 L-valine  (cytoplasm)

12110. r_YKL186C_subunit_degradation
   239 H2O + 239 ATP + YKL186C_subunit → 239 H+ + 239 phosphate + 2 L-glutamate + 8 L-methionine + 11 L-alanine + 13 L-glutamine + 239 ADP + 13 L-aspartate + 10 L-glycine + 8 L-arginine + 23 L-asparagine + 7 L-serine + 3 L-cysteine + 3 L-histidine + 13 L-isoleucine + 11 L-proline + 12 L-threonine + 2 L-tryptophan + 4 L-tyrosine + 12 L-leucine + 8 L-lysine + 11 L-phenylalanine + 11 L-valine  (cytoplasm)

12111. r_YKR024C_subunit_degradation
   964 H2O + 964 ATP + YKR024C_subunit → 964 H+ + 964 phosphate + 42 L-glutamate + 19 L-methionine + 42 L-alanine + 25 L-glutamine + 964 ADP + 44 L-aspartate + 47 L-glycine + 40 L-arginine + 38 L-asparagine + 62 L-serine + 9 L-cysteine + 27 L-histidine + 45 L-isoleucine + 27 L-proline + 47 L-threonine + 4 L-tryptophan + 16 L-tyrosine + 68 L-leucine + 68 L-lysine + 31 L-phenylalanine + 42 L-valine  (cytoplasm)

12112. r_YKR060W_subunit_degradation
   356 H2O + 356 ATP + YKR060W_subunit → 356 H+ + 356 phosphate + 15 L-glutamate + 6 L-methionine + 7 L-alanine + 11 L-glutamine + 356 ADP + 16 L-aspartate + 11 L-glycine + 16 L-arginine + 17 L-asparagine + 21 L-serine + 4 L-cysteine + 6 L-histidine + 30 L-isoleucine + 12 L-proline + 12 L-threonine + 10 L-tyrosine + 29 L-leucine + 31 L-lysine + 8 L-phenylalanine + 13 L-valine  (cytoplasm)

12113. r_YKR081C_subunit_degradation
   447 H2O + 447 ATP + YKR081C_subunit → 447 H+ + 447 phosphate + 24 L-glutamate + 17 L-methionine + 14 L-alanine + 15 L-glutamine + 447 ADP + 29 L-aspartate + 21 L-glycine + 17 L-arginine + 12 L-asparagine + 19 L-serine + 2 L-cysteine + 7 L-histidine + 17 L-isoleucine + 15 L-proline + 16 L-threonine + 8 L-tyrosine + 30 L-leucine + 43 L-lysine + 21 L-phenylalanine + 18 L-valine  (cytoplasm)

12114. r_YKR094C_subunit_degradation
   166 H2O + 166 ATP + YKR094C_subunit → 166 H+ + 166 phosphate + 6 L-glutamate + 2 L-methionine + 5 L-alanine + 7 L-glutamine + 166 ADP + 7 L-aspartate + 7 L-glycine + 10 L-arginine + 5 L-asparagine + 8 L-serine + 5 L-cysteine + 2 L-histidine + 9 L-isoleucine + 6 L-proline + 9 L-threonine + 3 L-tyrosine + 14 L-leucine + 17 L-lysine + 2 L-phenylalanine + 5 L-valine  (cytoplasm)

12115. r_YLL008W_subunit_degradation
   977 H2O + 977 ATP + YLL008W_subunit → 977 H+ + 977 phosphate + 84 L-glutamate + 21 L-methionine + 48 L-alanine + 25 L-glutamine + 977 ADP + 57 L-aspartate + 46 L-glycine + 47 L-arginine + 35 L-asparagine + 52 L-serine + L-cysteine + 8 L-histidine + 46 L-isoleucine + 23 L-proline + 34 L-threonine + 3 L-tryptophan + 9 L-tyrosine + 62 L-leucine + 81 L-lysine + 24 L-phenylalanine + 47 L-valine  (cytoplasm)

12116. r_YLL011W_subunit_degradation
   635 H2O + 635 ATP + YLL011W_subunit → 635 H+ + 635 phosphate + 30 L-glutamate + 14 L-methionine + 23 L-alanine + 15 L-glutamine + 635 ADP + 37 L-aspartate + 23 L-glycine + 38 L-arginine + 32 L-asparagine + 43 L-serine + 3 L-cysteine + 16 L-histidine + 27 L-isoleucine + 14 L-proline + 30 L-threonine + 7 L-tryptophan + 20 L-tyrosine + 26 L-leucine + 46 L-lysine + 17 L-phenylalanine + 29 L-valine  (cytoplasm)

12117. r_YLL034C_subunit_degradation
   1088 H2O + 1088 ATP + YLL034C_subunit → 1088 H+ + 1088 phosphate + 80 L-glutamate + 23 L-methionine + 51 L-alanine + 20 L-glutamine + 1088 ADP + 56 L-aspartate + 49 L-glycine + 50 L-arginine + 36 L-asparagine + 71 L-serine + 9 L-cysteine + 4 L-histidine + 54 L-isoleucine + 41 L-proline + 46 L-threonine + 3 L-tryptophan + 9 L-tyrosine + 87 L-leucine + 69 L-lysine + 30 L-phenylalanine + 50 L-valine  (cytoplasm)

12118. r_YLR002C_subunit_degradation
   861 H2O + 861 ATP + YLR002C_subunit → 861 H+ + 861 phosphate + 69 L-glutamate + 16 L-methionine + 40 L-alanine + 19 L-glutamine + 861 ADP + 39 L-aspartate + 21 L-glycine + 36 L-arginine + 42 L-asparagine + 57 L-serine + 8 L-cysteine + 9 L-histidine + 42 L-isoleucine + 25 L-proline + 33 L-threonine + 2 L-tryptophan + 16 L-tyrosine + 71 L-leucine + 62 L-lysine + 24 L-phenylalanine + 33 L-valine  (cytoplasm)

12119. r_YLR059C_subunit_degradation
   349 H2O + 349 ATP + YLR059C_subunit → 349 H+ + 349 phosphate + 20 L-glutamate + 10 L-methionine + 17 L-alanine + 13 L-glutamine + 349 ADP + 14 L-aspartate + 10 L-glycine + 17 L-arginine + 11 L-asparagine + 22 L-serine + 4 L-cysteine + 10 L-histidine + 18 L-isoleucine + 15 L-proline + 12 L-threonine + 4 L-tryptophan + 10 L-tyrosine + 23 L-leucine + 15 L-lysine + 7 L-phenylalanine + 18 L-valine  (cytoplasm)

12120. r_YLR068W_subunit_degradation
   196 H2O + 196 ATP + YLR068W_subunit → 196 H+ + 196 phosphate + 17 L-glutamate + 4 L-methionine + 6 L-alanine + 10 L-glutamine + 196 ADP + 8 L-aspartate + 5 L-glycine + 17 L-arginine + 4 L-asparagine + 4 L-serine + 8 L-isoleucine + 4 L-proline + 11 L-threonine + 4 L-tyrosine + 10 L-leucine + 33 L-lysine + 2 L-phenylalanine + 5 L-valine  (cytoplasm)

12121. r_YLR106C_subunit_degradation
   6383 H2O + 6383 ATP + YLR106C_subunit → 6383 H+ + 6383 phosphate + 435 L-glutamate + 97 L-methionine + 263 L-alanine + 179 L-glutamine + 6383 ADP + 362 L-aspartate + 210 L-glycine + 195 L-arginine + 288 L-asparagine + 400 L-serine + 39 L-cysteine + 79 L-histidine + 343 L-isoleucine + 157 L-proline + 263 L-threonine + 53 L-tryptophan + 137 L-tyrosine + 565 L-leucine + 369 L-lysine + 226 L-phenylalanine + 251 L-valine  (cytoplasm)

12122. r_YLR129W_subunit_degradation
   1225 H2O + 1225 ATP + YLR129W_subunit → 1225 H+ + 1225 phosphate + 68 L-glutamate + 16 L-methionine + 53 L-alanine + 33 L-glutamine + 1225 ADP + 68 L-aspartate + 58 L-glycine + 30 L-arginine + 35 L-asparagine + 79 L-serine + 13 L-cysteine + 24 L-histidine + 65 L-isoleucine + 21 L-proline + 59 L-threonine + 19 L-tryptophan + 22 L-tyrosine + 105 L-leucine + 85 L-lysine + 41 L-phenylalanine + 50 L-valine  (cytoplasm)

12123. r_YLR167W_subunit_degradation
   197 H2O + 197 ATP + YLR167W_subunit → 197 H+ + 197 phosphate + 7 L-glutamate + 2 L-methionine + 6 L-alanine + 6 L-glutamine + 197 ADP + 8 L-aspartate + 11 L-glycine + 8 L-arginine + 5 L-asparagine + 8 L-serine + 4 L-cysteine + 5 L-histidine + 8 L-isoleucine + 4 L-proline + 11 L-threonine + 6 L-tyrosine + 14 L-leucine + 25 L-lysine + 3 L-phenylalanine + 12 L-valine  (cytoplasm)

12124. r_YLR175W_subunit_degradation
   627 H2O + 627 ATP + YLR175W_subunit → 627 H+ + 627 phosphate + 48 L-glutamate + 11 L-methionine + 27 L-alanine + 13 L-glutamine + 627 ADP + 31 L-aspartate + 29 L-glycine + 27 L-arginine + 14 L-asparagine + 36 L-serine + 9 L-cysteine + 8 L-histidine + 23 L-isoleucine + 17 L-proline + 22 L-threonine + 6 L-tryptophan + 14 L-tyrosine + 44 L-leucine + 65 L-lysine + 5 L-phenylalanine + 35 L-valine  (cytoplasm)

12125. r_YLR186W_subunit_degradation
   327 H2O + 327 ATP + YLR186W_subunit → 327 H+ + 327 phosphate + 11 L-glutamate + 7 L-methionine + 16 L-alanine + 8 L-glutamine + 327 ADP + 20 L-aspartate + 14 L-glycine + 13 L-arginine + 9 L-asparagine + 19 L-serine + 6 L-cysteine + 6 L-histidine + 17 L-isoleucine + 13 L-proline + 11 L-threonine + L-tryptophan + 5 L-tyrosine + 28 L-leucine + 22 L-lysine + 6 L-phenylalanine + 21 L-valine  (cytoplasm)

12126. r_YLR197W_subunit_degradation
   655 H2O + 655 ATP + YLR197W_subunit → 655 H+ + 655 phosphate + 46 L-glutamate + 8 L-methionine + 44 L-alanine + 19 L-glutamine + 655 ADP + 33 L-aspartate + 25 L-glycine + 18 L-arginine + 25 L-asparagine + 37 L-serine + 4 L-cysteine + 8 L-histidine + 29 L-isoleucine + 13 L-proline + 14 L-threonine + 2 L-tryptophan + 15 L-tyrosine + 53 L-leucine + 71 L-lysine + 18 L-phenylalanine + 23 L-valine  (cytoplasm)

12127. r_YLR221C_subunit_degradation
   286 H2O + 286 ATP + YLR221C_subunit → 286 H+ + 286 phosphate + 29 L-glutamate + 5 L-methionine + 13 L-alanine + 4 L-glutamine + 286 ADP + 19 L-aspartate + 11 L-glycine + 9 L-arginine + 17 L-asparagine + 24 L-serine + 2 L-histidine + 16 L-isoleucine + 5 L-proline + 6 L-threonine + 3 L-tyrosine + 18 L-leucine + 25 L-lysine + 6 L-phenylalanine + 9 L-valine  (cytoplasm)

12128. r_YLR222C_subunit_degradation
   1062 H2O + 1062 ATP + YLR222C_subunit → 1062 H+ + 1062 phosphate + 49 L-glutamate + 18 L-methionine + 49 L-alanine + 31 L-glutamine + 1062 ADP + 60 L-aspartate + 49 L-glycine + 24 L-arginine + 44 L-asparagine + 66 L-serine + 13 L-cysteine + 19 L-histidine + 72 L-isoleucine + 24 L-proline + 51 L-threonine + 14 L-tryptophan + 21 L-tyrosine + 90 L-leucine + 58 L-lysine + 21 L-phenylalanine + 45 L-valine  (cytoplasm)

12129. r_YLR276C_subunit_degradation
   772 H2O + 772 ATP + YLR276C_subunit → 772 H+ + 772 phosphate + 45 L-glutamate + 8 L-methionine + 27 L-alanine + 32 L-glutamine + 772 ADP + 34 L-aspartate + 29 L-glycine + 26 L-arginine + 31 L-asparagine + 33 L-serine + 5 L-cysteine + 13 L-histidine + 38 L-isoleucine + 22 L-proline + 28 L-threonine + 20 L-tyrosine + 69 L-leucine + 70 L-lysine + 25 L-phenylalanine + 40 L-valine  (cytoplasm)

12130. r_YLR336C_subunit_degradation
   1168 H2O + 1168 ATP + YLR336C_subunit → 1168 H+ + 1168 phosphate + 75 L-glutamate + 20 L-methionine + 50 L-alanine + 24 L-glutamine + 1168 ADP + 77 L-aspartate + 42 L-glycine + 49 L-arginine + 58 L-asparagine + 95 L-serine + 5 L-cysteine + 12 L-histidine + 66 L-isoleucine + 19 L-proline + 27 L-threonine + 9 L-tryptophan + 27 L-tyrosine + 90 L-leucine + 90 L-lysine + 37 L-phenylalanine + 28 L-valine  (cytoplasm)

12131. r_YLR409C_subunit_degradation
   1220 H2O + 1220 ATP + YLR409C_subunit → 1220 H+ + 1220 phosphate + 51 L-glutamate + 18 L-methionine + 53 L-alanine + 31 L-glutamine + 1220 ADP + 61 L-aspartate + 67 L-glycine + 50 L-arginine + 43 L-asparagine + 90 L-serine + 8 L-cysteine + 24 L-histidine + 64 L-isoleucine + 28 L-proline + 63 L-threonine + 10 L-tryptophan + 23 L-tyrosine + 82 L-leucine + 63 L-lysine + 50 L-phenylalanine + 61 L-valine  (cytoplasm)

12132. r_YLR430W_subunit_degradation
   2900 H2O + 2900 ATP + YLR430W_subunit → 2900 H+ + 2900 phosphate + 138 L-glutamate + 43 L-methionine + 134 L-alanine + 84 L-glutamine + 2900 ADP + 133 L-aspartate + 87 L-glycine + 110 L-arginine + 145 L-asparagine + 210 L-serine + 31 L-cysteine + 42 L-histidine + 146 L-isoleucine + 108 L-proline + 110 L-threonine + 19 L-tryptophan + 63 L-tyrosine + 211 L-leucine + 188 L-lysine + 102 L-phenylalanine + 128 L-valine  (cytoplasm)

12133. r_YLR449W_subunit_degradation
   509 H2O + 509 ATP + YLR449W_subunit → 509 H+ + 509 phosphate + 54 L-glutamate + 7 L-methionine + 19 L-alanine + 10 L-glutamine + 509 ADP + 40 L-aspartate + 26 L-glycine + 12 L-arginine + 15 L-asparagine + 30 L-serine + L-cysteine + 3 L-histidine + 19 L-isoleucine + 22 L-proline + 18 L-threonine + L-tryptophan + 12 L-tyrosine + 24 L-leucine + 47 L-lysine + 9 L-phenylalanine + 24 L-valine  (cytoplasm)

12134. r_YML074C_subunit_degradation
   534 H2O + 534 ATP + YML074C_subunit → 534 H+ + 534 phosphate + 73 L-glutamate + 9 L-methionine + 18 L-alanine + 12 L-glutamine + 534 ADP + 45 L-aspartate + 28 L-glycine + 12 L-arginine + 10 L-asparagine + 22 L-serine + 3 L-histidine + 24 L-isoleucine + 24 L-proline + 17 L-threonine + L-tryptophan + 10 L-tyrosine + 22 L-leucine + 48 L-lysine + 11 L-phenylalanine + 23 L-valine  (cytoplasm)

12135. r_YML093W_subunit_degradation
   1168 H2O + 1168 ATP + YML093W_subunit → 1168 H+ + 1168 phosphate + 113 L-glutamate + 27 L-methionine + 53 L-alanine + 40 L-glutamine + 1168 ADP + 89 L-aspartate + 38 L-glycine + 56 L-arginine + 63 L-asparagine + 74 L-serine + 11 L-histidine + 38 L-isoleucine + 25 L-proline + 39 L-threonine + 7 L-tryptophan + 12 L-tyrosine + 59 L-leucine + 99 L-lysine + 18 L-phenylalanine + 39 L-valine  (cytoplasm)

12136. r_YMR049C_subunit_degradation
   1049 H2O + 1049 ATP + YMR049C_subunit → 1049 H+ + 1049 phosphate + 74 L-glutamate + 14 L-methionine + 43 L-alanine + 19 L-glutamine + 1049 ADP + 72 L-aspartate + 41 L-glycine + 38 L-arginine + 41 L-asparagine + 64 L-serine + 5 L-cysteine + 19 L-histidine + 53 L-isoleucine + 48 L-proline + 40 L-threonine + 14 L-tryptophan + 27 L-tyrosine + 67 L-leucine + 69 L-lysine + 19 L-phenylalanine + 41 L-valine  (cytoplasm)

12137. r_YMR093W_subunit_degradation
   666 H2O + 666 ATP + YMR093W_subunit → 666 H+ + 666 phosphate + 24 L-glutamate + 9 L-methionine + 35 L-alanine + 24 L-glutamine + 666 ADP + 27 L-aspartate + 24 L-glycine + 33 L-arginine + 27 L-asparagine + 52 L-serine + 5 L-cysteine + 15 L-histidine + 24 L-isoleucine + 22 L-proline + 35 L-threonine + 7 L-tryptophan + 15 L-tyrosine + 47 L-leucine + 31 L-lysine + 20 L-phenylalanine + 38 L-valine  (cytoplasm)

12138. r_YMR128W_subunit_degradation
   1647 H2O + 1647 ATP + YMR128W_subunit → 1647 H+ + 1647 phosphate + 128 L-glutamate + 34 L-methionine + 58 L-alanine + 47 L-glutamine + 1647 ADP + 81 L-aspartate + 69 L-glycine + 69 L-arginine + 60 L-asparagine + 87 L-serine + 10 L-cysteine + 25 L-histidine + 81 L-isoleucine + 64 L-proline + 66 L-threonine + 6 L-tryptophan + 35 L-tyrosine + 98 L-leucine + 123 L-lysine + 56 L-phenylalanine + 71 L-valine  (cytoplasm)

12139. r_YMR229C_subunit_degradation
   2247 H2O + 2247 ATP + YMR229C_subunit → 2247 H+ + 2247 phosphate + 144 L-glutamate + 13 L-methionine + 97 L-alanine + 43 L-glutamine + 2247 ADP + 128 L-aspartate + 88 L-glycine + 66 L-arginine + 83 L-asparagine + 162 L-serine + 12 L-cysteine + 31 L-histidine + 131 L-isoleucine + 50 L-proline + 98 L-threonine + 11 L-tryptophan + 34 L-tyrosine + 159 L-leucine + 181 L-lysine + 69 L-phenylalanine + 130 L-valine  (cytoplasm)

12140. r_YMR290C_subunit_degradation
   656 H2O + 656 ATP + YMR290C_subunit → 656 H+ + 656 phosphate + 33 L-glutamate + 10 L-methionine + 34 L-alanine + 22 L-glutamine + 656 ADP + 24 L-aspartate + 31 L-glycine + 28 L-arginine + 23 L-asparagine + 29 L-serine + 5 L-cysteine + 8 L-histidine + 34 L-isoleucine + 26 L-proline + 35 L-threonine + L-tryptophan + 14 L-tyrosine + 53 L-leucine + 45 L-lysine + 24 L-phenylalanine + 27 L-valine  (cytoplasm)

12141. r_YNL002C_subunit_degradation
   418 H2O + 418 ATP + YNL002C_subunit → 418 H+ + 418 phosphate + 34 L-glutamate + 3 L-methionine + 21 L-alanine + 10 L-glutamine + 418 ADP + 13 L-aspartate + 14 L-glycine + 25 L-arginine + 21 L-asparagine + 22 L-serine + 2 L-cysteine + 4 L-histidine + 29 L-isoleucine + 10 L-proline + 16 L-threonine + 4 L-tyrosine + 30 L-leucine + 33 L-lysine + 11 L-phenylalanine + 21 L-valine  (cytoplasm)

12142. r_YNL061W_subunit_degradation
   803 H2O + 803 ATP + YNL061W_subunit → 803 H+ + 803 phosphate + 73 L-glutamate + 12 L-methionine + 52 L-alanine + 19 L-glutamine + 803 ADP + 49 L-aspartate + 31 L-glycine + 33 L-arginine + 28 L-asparagine + 35 L-serine + 7 L-cysteine + 10 L-histidine + 31 L-isoleucine + 27 L-proline + 31 L-threonine + L-tryptophan + 16 L-tyrosine + 48 L-leucine + 57 L-lysine + 26 L-phenylalanine + 33 L-valine  (cytoplasm)

12143. r_YNL075W_subunit_degradation
   377 H2O + 377 ATP + YNL075W_subunit → 377 H+ + 377 phosphate + 21 L-glutamate + 6 L-methionine + 19 L-alanine + 17 L-glutamine + 377 ADP + 19 L-aspartate + 13 L-glycine + 27 L-arginine + 13 L-asparagine + 15 L-serine + 2 L-cysteine + 9 L-histidine + 15 L-isoleucine + 12 L-proline + 15 L-threonine + L-tryptophan + 7 L-tyrosine + 29 L-leucine + 18 L-lysine + 13 L-phenylalanine + 20 L-valine  (cytoplasm)

12144. r_YNL182C_subunit_degradation
   721 H2O + 721 ATP + YNL182C_subunit → 721 H+ + 721 phosphate + 34 L-glutamate + 8 L-methionine + 25 L-alanine + 31 L-glutamine + 721 ADP + 31 L-aspartate + 33 L-glycine + 15 L-arginine + 42 L-asparagine + 48 L-serine + 10 L-cysteine + 12 L-histidine + 41 L-isoleucine + 17 L-proline + 36 L-threonine + 3 L-tryptophan + 18 L-tyrosine + 62 L-leucine + 37 L-lysine + 17 L-phenylalanine + 36 L-valine  (cytoplasm)

12145. r_YNL227C_subunit_degradation
   767 H2O + 767 ATP + YNL227C_subunit → 767 H+ + 767 phosphate + 64 L-glutamate + 8 L-methionine + 33 L-alanine + 19 L-glutamine + 767 ADP + 51 L-aspartate + 18 L-glycine + 24 L-arginine + 40 L-asparagine + 42 L-serine + 6 L-cysteine + 10 L-histidine + 24 L-isoleucine + 11 L-proline + 33 L-threonine + 6 L-tryptophan + 24 L-tyrosine + 45 L-leucine + 83 L-lysine + 23 L-phenylalanine + 27 L-valine  (cytoplasm)

12146. r_YNR038W_subunit_degradation
   817 H2O + 817 ATP + YNR038W_subunit → 817 H+ + 817 phosphate + 41 L-glutamate + 10 L-methionine + 33 L-alanine + 29 L-glutamine + 817 ADP + 34 L-aspartate + 22 L-glycine + 22 L-arginine + 49 L-asparagine + 68 L-serine + 5 L-cysteine + 11 L-histidine + 49 L-isoleucine + 27 L-proline + 43 L-threonine + 2 L-tryptophan + 16 L-tyrosine + 75 L-leucine + 45 L-lysine + 22 L-phenylalanine + 27 L-valine  (cytoplasm)

12147. r_YNR053C_subunit_degradation
   631 H2O + 631 ATP + YNR053C_subunit → 631 H+ + 631 phosphate + 38 L-glutamate + 7 L-methionine + 27 L-alanine + 20 L-glutamine + 631 ADP + 28 L-aspartate + 31 L-glycine + 34 L-arginine + 18 L-asparagine + 31 L-serine + 5 L-cysteine + 10 L-histidine + 30 L-isoleucine + 23 L-proline + 26 L-threonine + 8 L-tryptophan + 12 L-tyrosine + 40 L-leucine + 53 L-lysine + 16 L-phenylalanine + 30 L-valine  (cytoplasm)

12148. r_YNR054C_subunit_degradation
   410 H2O + 410 ATP + YNR054C_subunit → 410 H+ + 410 phosphate + 37 L-glutamate + 6 L-methionine + 16 L-alanine + 18 L-glutamine + 410 ADP + 23 L-aspartate + 16 L-glycine + 17 L-arginine + 18 L-asparagine + 26 L-serine + L-cysteine + 5 L-histidine + 18 L-isoleucine + 7 L-proline + 12 L-threonine + 2 L-tryptophan + 6 L-tyrosine + 20 L-leucine + 44 L-lysine + 11 L-phenylalanine + 14 L-valine  (cytoplasm)

12149. r_YOL010W_subunit_degradation
   477 H2O + 477 ATP + YOL010W_subunit → 477 H+ + 477 phosphate + 24 L-glutamate + 9 L-methionine + 22 L-alanine + 9 L-glutamine + 477 ADP + 15 L-aspartate + 33 L-glycine + 16 L-arginine + 13 L-asparagine + 31 L-serine + 4 L-cysteine + 5 L-histidine + 40 L-isoleucine + 18 L-proline + 19 L-threonine + 4 L-tryptophan + 9 L-tyrosine + 29 L-leucine + 29 L-lysine + 13 L-phenylalanine + 26 L-valine  (cytoplasm)

12150. r_YOL041C_subunit_degradation
   596 H2O + 596 ATP + YOL041C_subunit → 596 H+ + 596 phosphate + 47 L-glutamate + 5 L-methionine + 35 L-alanine + 13 L-glutamine + 596 ADP + 29 L-aspartate + 20 L-glycine + 27 L-arginine + 21 L-asparagine + 38 L-serine + 4 L-cysteine + 7 L-histidine + 24 L-isoleucine + 13 L-proline + 27 L-threonine + L-tryptophan + 7 L-tyrosine + 28 L-leucine + 70 L-lysine + 18 L-phenylalanine + 26 L-valine  (cytoplasm)

12151. r_YOL077C_subunit_degradation
   378 H2O + 378 ATP + YOL077C_subunit → 378 H+ + 378 phosphate + 22 L-glutamate + 6 L-methionine + 15 L-alanine + 14 L-glutamine + 378 ADP + 14 L-aspartate + 13 L-glycine + 16 L-arginine + 19 L-asparagine + 23 L-serine + 2 L-cysteine + 9 L-histidine + 18 L-isoleucine + 14 L-proline + 8 L-threonine + 2 L-tryptophan + 10 L-tyrosine + 28 L-leucine + 29 L-lysine + 13 L-phenylalanine + 17 L-valine  (cytoplasm)

12152. r_YOL144W_subunit_degradation
   629 H2O + 629 ATP + YOL144W_subunit → 629 H+ + 629 phosphate + 51 L-glutamate + 11 L-methionine + 18 L-alanine + 19 L-glutamine + 629 ADP + 41 L-aspartate + 20 L-glycine + 26 L-arginine + 43 L-asparagine + 27 L-serine + 4 L-cysteine + 11 L-histidine + 18 L-isoleucine + 14 L-proline + 20 L-threonine + 9 L-tryptophan + 9 L-tyrosine + 36 L-leucine + 55 L-lysine + 27 L-phenylalanine + 26 L-valine  (cytoplasm)

12153. r_YOR004W_subunit_degradation
   330 H2O + 330 ATP + YOR004W_subunit → 330 H+ + 330 phosphate + 15 L-glutamate + 5 L-methionine + 14 L-alanine + 12 L-glutamine + 330 ADP + 11 L-aspartate + 10 L-glycine + 19 L-arginine + 17 L-asparagine + 22 L-serine + 5 L-cysteine + 5 L-histidine + 10 L-isoleucine + 13 L-proline + 13 L-threonine + 6 L-tyrosine + 20 L-leucine + 34 L-lysine + 5 L-phenylalanine + 19 L-valine  (cytoplasm)

12154. r_YOR048C_subunit_degradation
   1307 H2O + 1307 ATP + YOR048C_subunit → 1307 H+ + 1307 phosphate + 77 L-glutamate + 27 L-methionine + 58 L-alanine + 40 L-glutamine + 1307 ADP + 60 L-aspartate + 51 L-glycine + 60 L-arginine + 83 L-asparagine + 63 L-serine + 10 L-cysteine + 21 L-histidine + 55 L-isoleucine + 55 L-proline + 39 L-threonine + 14 L-tryptophan + 42 L-tyrosine + 83 L-leucine + 70 L-lysine + 44 L-phenylalanine + 55 L-valine  (cytoplasm)

12155. r_YOR078W_subunit_degradation
   278 H2O + 278 ATP + YOR078W_subunit → 278 H+ + 278 phosphate + 24 L-glutamate + 2 L-methionine + 12 L-alanine + 13 L-glutamine + 278 ADP + 20 L-aspartate + 6 L-glycine + 14 L-arginine + 8 L-asparagine + 26 L-serine + 4 L-histidine + 8 L-isoleucine + 4 L-proline + 11 L-threonine + L-tryptophan + 2 L-tyrosine + 17 L-leucine + 28 L-lysine + 3 L-phenylalanine + 12 L-valine  (cytoplasm)

12156. r_YOR206W_subunit_degradation
   923 H2O + 923 ATP + YOR206W_subunit → 923 H+ + 923 phosphate + 70 L-glutamate + 17 L-methionine + 39 L-alanine + 32 L-glutamine + 923 ADP + 33 L-aspartate + 24 L-glycine + 32 L-arginine + 38 L-asparagine + 60 L-serine + 5 L-cysteine + 9 L-histidine + 43 L-isoleucine + 23 L-proline + 42 L-threonine + 5 L-tryptophan + 21 L-tyrosine + 72 L-leucine + 77 L-lysine + 32 L-phenylalanine + 37 L-valine  (cytoplasm)

12157. r_YOR272W_subunit_degradation
   598 H2O + 598 ATP + YOR272W_subunit → 598 H+ + 598 phosphate + 22 L-glutamate + 6 L-methionine + 21 L-alanine + 17 L-glutamine + 598 ADP + 37 L-aspartate + 26 L-glycine + 23 L-arginine + 23 L-asparagine + 51 L-serine + 4 L-cysteine + 12 L-histidine + 32 L-isoleucine + 15 L-proline + 34 L-threonine + 7 L-tryptophan + 14 L-tyrosine + 41 L-leucine + 33 L-lysine + 10 L-phenylalanine + 33 L-valine  (cytoplasm)

12158. r_YOR287C_subunit_degradation
   390 H2O + 390 ATP + YOR287C_subunit → 390 H+ + 390 phosphate + 40 L-glutamate + 9 L-methionine + 6 L-alanine + 14 L-glutamine + 390 ADP + 27 L-aspartate + 8 L-glycine + 24 L-arginine + 14 L-asparagine + 24 L-serine + 7 L-histidine + 12 L-isoleucine + 8 L-proline + 9 L-threonine + L-tryptophan + 8 L-tyrosine + 21 L-leucine + 46 L-lysine + 13 L-phenylalanine + 10 L-valine  (cytoplasm)

12159. r_YOR294W_subunit_degradation
   263 H2O + 263 ATP + YOR294W_subunit → 263 H+ + 263 phosphate + 14 L-glutamate + 7 L-methionine + 13 L-alanine + 7 L-glutamine + 263 ADP + 16 L-aspartate + 11 L-glycine + 11 L-arginine + 13 L-asparagine + 10 L-serine + 6 L-isoleucine + 12 L-proline + 12 L-threonine + 4 L-tryptophan + 4 L-tyrosine + 22 L-leucine + 27 L-lysine + 2 L-phenylalanine + 13 L-valine  (cytoplasm)

12160. r_YOR310C_subunit_degradation
   664 H2O + 664 ATP + YOR310C_subunit → 664 H+ + 664 phosphate + 52 L-glutamate + 10 L-methionine + 58 L-alanine + 10 L-glutamine + 664 ADP + 37 L-aspartate + 20 L-glycine + 21 L-arginine + 16 L-asparagine + 44 L-serine + L-cysteine + 6 L-histidine + 30 L-isoleucine + 8 L-proline + 22 L-threonine + 2 L-tryptophan + 14 L-tyrosine + 53 L-leucine + 77 L-lysine + 8 L-phenylalanine + 23 L-valine  (cytoplasm)

12161. r_YPL043W_subunit_degradation
   890 H2O + 890 ATP + YPL043W_subunit → 890 H+ + 890 phosphate + 65 L-glutamate + 17 L-methionine + 50 L-alanine + 16 L-glutamine + 890 ADP + 57 L-aspartate + 38 L-glycine + 50 L-arginine + 39 L-asparagine + 38 L-serine + 6 L-cysteine + 9 L-histidine + 28 L-isoleucine + 24 L-proline + 33 L-threonine + 3 L-tryptophan + 12 L-tyrosine + 41 L-leucine + 88 L-lysine + 24 L-phenylalanine + 48 L-valine  (cytoplasm)

12162. r_YPL093W_subunit_degradation
   841 H2O + 841 ATP + YPL093W_subunit → 841 H+ + 841 phosphate + 51 L-glutamate + 20 L-methionine + 44 L-alanine + 25 L-glutamine + 841 ADP + 47 L-aspartate + 30 L-glycine + 50 L-arginine + 34 L-asparagine + 37 L-serine + 7 L-cysteine + 13 L-histidine + 38 L-isoleucine + 24 L-proline + 26 L-threonine + 3 L-tryptophan + 19 L-tyrosine + 57 L-leucine + 58 L-lysine + 25 L-phenylalanine + 40 L-valine  (cytoplasm)

12163. r_YPL126W_subunit_degradation
   1164 H2O + 1164 ATP + YPL126W_subunit → 1164 H+ + 1164 phosphate + 38 L-glutamate + 15 L-methionine + 27 L-alanine + 45 L-glutamine + 1164 ADP + 58 L-aspartate + 43 L-glycine + 21 L-arginine + 85 L-asparagine + 94 L-serine + 6 L-cysteine + 24 L-histidine + 70 L-isoleucine + 23 L-proline + 59 L-threonine + 12 L-tryptophan + 24 L-tyrosine + 95 L-leucine + 60 L-lysine + 45 L-phenylalanine + 53 L-valine  (cytoplasm)

12164. r_YPL146C_subunit_degradation
   591 H2O + 591 ATP + YPL146C_subunit → 591 H+ + 591 phosphate + 58 L-glutamate + 5 L-methionine + 18 L-alanine + 15 L-glutamine + 591 ADP + 24 L-aspartate + 17 L-glycine + 20 L-arginine + 27 L-asparagine + 40 L-serine + L-cysteine + 12 L-histidine + 27 L-isoleucine + 12 L-proline + 22 L-threonine + 5 L-tryptophan + 9 L-tyrosine + 37 L-leucine + 80 L-lysine + 4 L-phenylalanine + 23 L-valine  (cytoplasm)

12165. r_YPR112C_subunit_degradation
   1153 H2O + 1153 ATP + YPR112C_subunit → 1153 H+ + 1153 phosphate + 93 L-glutamate + 18 L-methionine + 61 L-alanine + 37 L-glutamine + 1153 ADP + 64 L-aspartate + 45 L-glycine + 54 L-arginine + 52 L-asparagine + 61 L-serine + L-cysteine + 15 L-histidine + 38 L-isoleucine + 26 L-proline + 41 L-threonine + 3 L-tryptophan + 14 L-tyrosine + 72 L-leucine + 95 L-lysine + 45 L-phenylalanine + 53 L-valine  (cytoplasm)

12166. r_YPR137W_subunit_degradation
   744 H2O + 744 ATP + YPR137W_subunit → 744 H+ + 744 phosphate + 54 L-glutamate + 6 L-methionine + 32 L-alanine + 18 L-glutamine + 744 ADP + 42 L-aspartate + 38 L-glycine + 34 L-arginine + 27 L-asparagine + 47 L-serine + 6 L-cysteine + 8 L-histidine + 35 L-isoleucine + 19 L-proline + 29 L-threonine + 8 L-tryptophan + 18 L-tyrosine + 47 L-leucine + 51 L-lysine + 24 L-phenylalanine + 31 L-valine  (cytoplasm)

12167. r_YPR143W_subunit_degradation
   325 H2O + 325 ATP + YPR143W_subunit → 325 H+ + 325 phosphate + 36 L-glutamate + 4 L-methionine + 21 L-alanine + 6 L-glutamine + 325 ADP + 22 L-aspartate + 10 L-glycine + 12 L-arginine + 14 L-asparagine + 23 L-serine + 3 L-histidine + 13 L-isoleucine + 4 L-proline + 9 L-threonine + 2 L-tyrosine + 17 L-leucine + 41 L-lysine + 5 L-phenylalanine + 9 L-valine  (cytoplasm)

12168. r_YPR144C_subunit_degradation
   717 H2O + 717 ATP + YPR144C_subunit → 717 H+ + 717 phosphate + 39 L-glutamate + 13 L-methionine + 33 L-alanine + 19 L-glutamine + 717 ADP + 29 L-aspartate + 13 L-glycine + 15 L-arginine + 36 L-asparagine + 46 L-serine + 3 L-cysteine + 15 L-histidine + 34 L-isoleucine + 27 L-proline + 24 L-threonine + 7 L-tryptophan + 20 L-tyrosine + 75 L-leucine + 41 L-lysine + 37 L-phenylalanine + 27 L-valine  (cytoplasm)

12169. dummyER_DSB_PDI_BIP_NEFS_complex Formation of folding complex with Kar2ATP and disulfide bond formation (dummyER_DSB_sec_BIP_NEFS_complex)
   dummyER → dummyER_Kar2ATPcplx  (endoplasmic reticulum)

12170. dummyER_DSB_GPI_removal of the unsaturated acyl chain at the sn-2 position of diacylglycerol to form lyso-GPI_Per1p (dummyER_GPIRIII_sec_Per1p_complex)
   0.0197254 H2O + dummyER_DSB_GPI_G2 → 0.0197254 oleate + dummyER_DSB_GPI_G3  (endoplasmic reticulum)

12171. dummyER_DSB_GPI_C26 saturated acyl chain is transferred to the sn-2 position_Gup1p (dummyER_GPIRIV_sec_Gup1p_complex)
   0.0197254 hexacosanoyl-CoA + dummyER_DSB_GPI_G3 → 0.0197254 H+ + 0.0197254 CoA + dummyER_DSB_GPI_G4  (endoplasmic reticulum)

12172. dummyER_degradation_misfolding_c
   dummyER_misfolding → dummyER_subunit  (cytoplasm)

12173. dummyER DSB GPI G6 OG M1 M8 GLNG Golgi N linked glycosylation I sec Och1p complex (dummyER_GLNG_Golgi_N_linked_glycosylation_I_sec_Och1p_complex)
   0.192971 GDP-alpha-D-mannose + dummyER_DSB_GPI_G6_OG_M1_M8 → 0.192971 GDP + dummyER_DSB_GPI_G6_OG_M1_M8_GNG_G1  (Golgi)

12174. dummyER DSB GPI G6 OG M1 M8 GLNG Golgi N linked glycosylation II sec MPOLI complex (dummyER_GLNG_Golgi_N_linked_glycosylation_II_sec_MPOLI_complex)
   1.73674 GDP-alpha-D-mannose + dummyER_DSB_GPI_G6_OG_M1_M8_GNG_G1 → 1.73674 GDP + dummyER_DSB_GPI_G6_OG_M1_M8_GNG_G2  (Golgi)

12175. dummyER DSB GPI G6 OG M1 M8 GLNG Golgi N linked glycosylation III sec MPoLII complex (dummyER_GLNG_Golgi_N_linked_glycosylation_III_sec_MPoLII_complex)
   5.78914 GDP-alpha-D-mannose + dummyER_DSB_GPI_G6_OG_M1_M8_GNG_G2 → 5.78914 GDP + dummyER_DSB_GPI_G6_OG_M1_M8_GNG_G3  (Golgi)

12176. dummyER DSB GPI G6 OG M1 M8 GLNG Golgi N linked glycosylation II sec Mnn1p Mnn2p Mnn5p complex (dummyER_GLNG_Golgi_N_linked_glycosylation_II_sec_Mnn1p_Mnn2p_Mnn5p_complex)
   0.192971 GDP-alpha-D-mannose + dummyER_DSB_GPI_G6_OG_M1_M8_GNG_G3 → 0.192971 GDP + dummyER_DSB_GPI_G6_OG_M1_M8_GNG_G4  (Golgi)

12177. dummyER DSB GPI G6 OG M1 M8 GNG G4 GLOG Golgi O linked manosylation I sec Kre2p ktr1p ktr3p complex (dummyER_GLOG_Golgi_O_linked_manosylation_I_sec_Kre2p_ktr1p_ktr3p_complex)
   0.269879 GDP-alpha-D-mannose + dummyER_DSB_GPI_G6_OG_M1_M8_GNG_G4 → 0.269879 GDP + dummyER_DSB_GPI_G6_OG_M1_M8_GNG_G4_GOG_G1  (Golgi)

12178. dummyER DSB GPI G6 OG M1 M8 GNG G4 GLOG Golgi O linked manosylation II sec Mnn1p complex (dummyER_GLOG_Golgi_O_linked_manosylation_II_sec_Mnn1p_complex)
   0.179919 GDP-alpha-D-mannose + dummyER_DSB_GPI_G6_OG_M1_M8_GNG_G4_GOG_G1 → 0.179919 GDP + dummyER_DSB_GPI_G6_OG_M1_M8_GNG_G4_GOG_G2  (Golgi)

12179. dummyER_DSB_GPI_G6_OG_M1_M8_GNG_G4_GOG_G2 Mature (dummyER_Mature)
   dummyER_DSB_GPI_G6_OG_M1_M8_GNG_G4_GOG_G2 → dummyER_DSB_GPI_G6_OG_M1_M8_GNG_G4_GOG_G2_mature  (Golgi)

12180. HSA_degradation_misfolding_c
   HSA_misfolding → HSA_subunit  (cytoplasm)